Biosynthesis of unsaturated fatty acids in Shigella dysenteriae serotype 1 (strain Sd197)
Subsystem of Path2Models BMID000000141473, a genome-scale metabolic model of Shigella dysenteriae serotype 1 (strain Sd197). It holds 10 reactions and 15 genes.
The model assigns no subsystems; reactions are grouped by the KEGG pathway of their KEGG reaction, so a group may be only a fragment of its pathway. Arrows are two-way because the pipeline did not curate directions.

- H(+) + NADH(2-) + (2E)-Octadecenoyl-[acp] <=> Octadecanoyl-[acyl-carrier protein] + NAD(+) in the intracellular. R07765 (EC 1.3.1.93), encoded by SDY_1368.
- H2O + (2E)-Octadecenoyl-[acp] <=> 3-Hydroxyoctadecanoyl-[acp] in the intracellular. R07764 (EC 4.2.1.134), encoded by SDY_0196.
- H(+) + 3-Oxostearoyl-[acp] + NADPH <=> 3-Hydroxyoctadecanoyl-[acp] + NADP(+) in the intracellular. R07763 (EC 1.1.1.100), encoded by SDY_2057.
- H(+) + 3-oxooctadecanoyl-CoA(4-) + NADPH <=> 3-hydroxyoctadecanoyl-CoA(4-) + NADP(+) in the intracellular. R07759 (EC 1.1.1.-, 1.1.1.211, 1.1.1.330), encoded by SDY_2057.
- CO(2) + 3-Oxostearoyl-[acp] + holo-[acyl-carrier protein] <=> carboxyacetyl-[acyl-carrier protein] + palmitoyl-[acyl-carrier protein] in the intracellular. R07762 (EC 2.3.1.179, 2.3.1.199, 2.3.1.41), encoded by SDY_2055 or SDY_3629 or SDY_2522.
- H2O + (2E,6Z,9Z,12Z,15Z,18Z)-Tetracosahexa-2,6,9,12,15,18-enoyl-CoA <=> (6Z,9Z,12Z,15Z,18Z)-3-Hydroxytetracosapenta-6,9,12,15,18-enoyl-CoA in the intracellular. R07951 (EC 4.2.1.-), encoded by SDY_2542 or SDY_3899.
- H2O + palmitoyl-CoA <=> H(+) + palmitate + CoA in the intracellular. Palmitoyl-CoA hydrolase (EC 3.1.2.2, 3.1.2.22), encoded by SDY_1317 or SDY_0389 or SDY_0404 or SDY_1709 or MetaCyc_GJEW_680_MONOMER or MetaCyc_GJEW_1313_MONOMER or MetaCyc_GJEW_2455_MONOMER.
- H2O + stearoyl-CoA(4-) <=> H(+) + CoA + stearate in the intracellular. Stearoyl-CoA hydrolase (EC 3.1.2.2, 3.1.2.20), encoded by SDY_0389 or SDY_0404.
- H2O + oleoyl-CoA(4-) <=> H(+) + CoA + oleate in the intracellular. Oleoyl-CoA hydrolase (EC 3.1.2.-, 3.1.2.2, 3.1.2.20), encoded by SDY_0389 or SDY_0404.
- H2O + (2E,6Z,9Z,12Z,15Z,18Z,21Z)-Tetracosahepta-2,6,9,12,15,18,21-enoyl- CoA <=> (6Z,9Z,12Z,15Z,18Z,21Z)-3-Hydroxytetracosahexa-6,9,12,15,18,21- enoyl-CoA in the intracellular. R07935 (EC 4.2.1.-, 4.2.1.74), encoded by SDY_2542 or SDY_3899.

Genes: SDY_1368, SDY_0196, SDY_2055, SDY_3629, SDY_2522, SDY_2057, SDY_2542, SDY_3899, SDY_1317, SDY_0389, SDY_0404, SDY_1709, MetaCyc_GJEW_680_MONOMER, MetaCyc_GJEW_1313_MONOMER, MetaCyc_GJEW_2455_MONOMER